Pathway: Oxidative phosphorylation - Paenibacillus sp. FSL R7-0331
KEGG pathway paee00190
Organism: Paenibacillus sp. FSL R7-0331 (Prokaryotes > Bacteria > Bacilli > Paenibacillus)
The steps and any description are KEGG's general ones. This genome's genes are matched to them by orthology.
Class: Metabolism > Energy metabolism

[Reactions]
  Succinate + Quinone => Fumarate + Hydroquinone. Quinone + Succinate <=> Hydroquinone + Fumarate (R02164, EC 1.3.5.1). Catalysed by succinate dehydrogenase flavoprotein subunit: sdhA (R70331_26165); succinate dehydrogenase iron-sulfur subunit: sdhB (R70331_26160); succinate dehydrogenase cytochrome b subunit: R70331_26170.

[Other genes on the map]
  R70331_02220: 6-phosphogluconate dehydrogenase [K03885; EC 1.6.5.9]
  R70331_12565: pyridine nucleotide-disulfide oxidoreductase [K03885; EC 1.6.5.9]
  R70331_26280: NADH dehydrogenase [K03885; EC 1.6.5.9]
  R70331_20300: 2Fe-2S ferredoxin [K03886; EC 7.1.1.8]
  R70331_20295: cytochrome b6 [K03887; EC 7.1.1.8]
  R70331_20290: menaquinol-cytochrome C reductase [K03888; EC 7.1.1.8]
  R70331_26420: protoheme IX farnesyltransferase [K02257; EC 2.5.1.141]
  R70331_02340: cytochrome C oxidase subunit IV [K02277; EC 7.1.1.9]
  R70331_02335: cytochrome B oxidoreductase [K02276; EC 7.1.1.9]
  R70331_02330: quinol oxidase subunit 1 [K02274; EC 7.1.1.9]
  R70331_02325: cytochrome B [K02275; EC 7.1.1.9]
  R70331_26365: cytochrome Caa3 oxidase [K02259; EC 1.17.99.9]
  R70331_04395: cytochrome aa3 quinol oxidase subunit IV [K02829; EC 7.1.1.5]
  R70331_04400: cytochrome o ubiquinol oxidase subunit III [K02828; EC 7.1.1.5]
  R70331_04405: quinol oxidase subunit 1 [K02827; EC 7.1.1.5]
  R70331_04410: quinol oxidase subunit 2 [K02826; EC 7.1.1.5]
  R70331_16085: cytochrome D ubiquinol oxidase subunit I [K00425; EC 7.1.1.7]
  R70331_31115: cytochrome D ubiquinol oxidase subunit I [K00425; EC 7.1.1.7]
  R70331_16090: cytochrome D ubiquinol oxidase subunit II [K00426; EC 7.1.1.7]
  R70331_31110: cytochrome d ubiquinol oxidase subunit 2 [K00426; EC 7.1.1.7]
  R70331_29345: ATP F0F1 synthase subunit alpha [K02111; EC 7.1.2.2, 7.2.2.1]
  R70331_29335: ATP F0F1 synthase subunit beta [K02112; EC 7.1.2.2, 7.2.2.1]
  R70331_29340: ATP F0F1 synthase subunit gamma [K02115]
  R70331_29350: ATP synthase F0F1 subunit delta [K02113]
  R70331_29330: ATP synthase F1 subunit epsilon [K02114]
  R70331_29365: ATP synthase F0 subunit A [K02108]
  R70331_29355: ATP synthase F0F1 subunit B [K02109]
  R70331_29360: ATP synthase F0F1 subunit C [K02110]
  R70331_04495: inorganic pyrophosphatase [K15986; EC 3.6.1.1]
  R70331_00735: pyrophosphatase [K06019; EC 3.6.1.1]
  R70331_16925: polyphosphate kinase [K00937; EC 2.7.4.1]

[Modules complete in this genome]
  Cytochrome bc1 complex respiratory unit (M00151)
  Cytochrome c oxidase, prokaryotes (M00155)
  Cytochrome aa3-600 menaquinol oxidase (M00416)
  F-type ATPase, prokaryotes and chloroplasts (M00157)
